iCTH669 (maranasgroup/ctRBA): Folate biosynthesis
Organism: an organism or community that the file does not name
8 reactions and 4 genes.
The model file names no subsystems; reactions are grouped by the subsystem or pathway that their identifiers have in BiGG, VMH, KEGG or MetaCyc, so a group may be only a fragment of its pathway.

- ABEE_c + 6 hydroxymethyl dihydropterin c => Dihydropteroate_c + H2O_c in the cytosol. Dihydropteroate synthase (EC 2.5.1.15), encoded by GenBank_dihydropteroate_synthase_Clo1313_0168. Rhea 30887, 30888, 30889, 30890; KEGG R03066; MetaNetX MNXR1587.
- GTP_c + H2O_c => Formamidopyrimidine nucleoside triphosphate in the cytosol. GTP 7,8-8,9-dihydrolase Folate biosynthesis EC:3.5.4.16, encoded by GenBank_GTP_cyclohydrolase_I_Clo1313_2876. KEGG R00428; MetaNetX MNXR59148.
- Formamidopyrimidine nucleoside triphosphate + H2O_c => 2,5-Diaminopyrimidine nucleoside triphosphate + Formate_c + H plus c in the cytosol. Formamidopyrimidine nucleoside triphosphate 7,8-8,9-dihydrolase Folate biosynthesis EC:3.5.4.16, encoded by GenBank_GTP_cyclohydrolase_I_Clo1313_2876. KEGG R05046; MetaNetX MNXR59764.
- 2,5-Diaminopyrimidine nucleoside triphosphate <=> 2,5-Diamino-6-(5'-triphosphoryl-3',4'-trihydroxy-2'-oxopentyl)- amino-4-oxopyrimidine in the cytosol. 2,5-Diaminopyrimidine nucleoside triphosphate mutase (EC 3.5.4.16), encoded by GenBank_GTP_cyclohydrolase_I_Clo1313_2876. KEGG R05048; MetaNetX MNXR59765.
- Folate_c + 2 H plus c + 2 NADH_c => 2 NAD_c + Tetrahydrofolate_c in the cytosol. 5,6,7,8-Tetrahydrofolate:NAD+ oxidoreductase (EC 1.5.1.3), encoded by GenBank_dihydrofolate_reductase_region_Clo1313_1031. KEGG R00937; MetaNetX MNXR14706.
- Dihydrofolate_c + NAD_c => Folate_c + H plus c + NADH_c in the cytosol. Dihydrofolate:NAD+ oxidoreductase (EC 1.5.1.3), encoded by GenBank_dihydrofolate_reductase_region_Clo1313_1031. KEGG R02235; MetaNetX MNXR14999.
- Folate_c + 2 H plus c + 2 NADPH_c => 2 NADP_c + Tetrahydrofolate_c in the cytosol. 5,6,7,8-Tetrahydrofolate:NADP+ oxidoreductase (EC 1.5.1.3), encoded by GenBank_dipicolinate_synthase_subunit_A_Clo1313_1801 or GenBank_dihydrofolate_reductase_region_Clo1313_1031. KEGG R00940; MetaNetX MNXR14707.
- 7 8 Dihydroneopterin 3 triphosphate c + H2O_c => 2,5-Diamino-6-(5'-triphosphoryl-3',4'-trihydroxy-2'-oxopentyl)- amino-4-oxopyrimidine in the cytosol. 2-Amino-4-hydroxy-6-(erythro-1,2,3-trihydroxypropyl) dihydropteridine triphosphate 7,8-8,9-dihydrolase Folate biosynthesis EC:3.5.4.16, encoded by GenBank_GTP_cyclohydrolase_I_Clo1313_2876. KEGG R04639; MetaNetX MNXR59688.